4 hydroxyphenylacetate catabolism in Acidobacterium ailaaui PMMR2
Subsystem of EMBL GEMs Acidobacterium ailaaui PMMR2, a genome-scale metabolic model of Acidobacterium ailaaui PMMR2. It holds 5 reactions and 3 genes.
The model file names no subsystems; reactions are grouped by the subsystem or pathway that their identifiers have in BiGG, VMH, KEGG or MetaCyc, so a group may be only a fragment of its pathway.

- O2 + 3-4-Dihydroxyphenylacetate -> H+ + 2-Hydroxy-5-carboxymethylmuconate-Semialdehyde in the cytosol. 3 4 dihydroxyphenylacetate 2 3 dioxygenase (EC 1.13.11.15), no gene assigned.
- H2O + Nicotinamide adenine dinucleotide + 2-Hydroxy-5-carboxymethylmuconate-Semialdehyde -> 2 H+ + Nicotinamide adenine dinucleotide - reduced + 5-Carboxymethyl-2-hydroxymuconate in the cytosol. 4 carboxy 2 hydroxymuconate 6 semialdehyde dehydrogenase (EC 1.2.1.60), no gene assigned.
- H+ + 5-Carboxy-2-oxohept-3-enedioate -> CO2 + 2-Hydroxyhepta-2-4-dienedioate in the cytosol. 5 carboxy 2 oxohept 3 enedioate decarboxylation, encoded by WP_026442068.1 or WP_026442503.1 or WP_026442549.1.
- H2O + 2-Hydroxyhepta-2-4-dienedioate -> 4-Hydroxy-2-ketopimelate in the cytosol. 2hh24dd hydratase, no gene assigned.
- 4-Hydroxy-2-ketopimelate -> Pyruvate + Succinic semialdehyde in the cytosol. 4h2kpi Lyase (EC 4.1.2.52), no gene assigned.